A KEGG organism pathway
Organism: Flavobacterium psychrophilum V3-5 (Prokaryotes > Bacteria > Bacteroidota > Flavobacterium)
Genes are placed on KEGG's reference pathway by orthology. The organism may not use every step.

Reactions:
Glutathione => Glutathione disulfide. Hydrogen peroxide + 2 Glutathione <=> Glutathione disulfide + 2 H2O (R00274, EC 1.11.1.9). Catalysed by glutathione peroxidase: IA03_06805.
Glutathione => Cys-Gly + L-Glutamate. Glutathione + H2O <=> Cys-Gly + L-Glutamate (R00494, EC 3.4.19.13). Catalysed by gamma-glutamyltranspeptidase / glutathione hydrolase: IA03_08345.
Cys-Gly => Glycine + L-Cysteine. Cys-Gly + H2O <=> L-Cysteine + Glycine (R00899, EC 3.4.11.2, 3.4.13.-). Catalysed by aminopeptidase N: IA03_04740; dipeptidase D: IA03_09430.
Glutathione + L-Amino acid => (5-L-Glutamyl)-L-amino acid + Cys-Gly. Glutathione + L-Amino acid <=> Cys-Gly + (5-L-Glutamyl)-L-amino acid (R01262, EC 2.3.2.2). Catalysed by gamma-glutamyltranspeptidase / glutathione hydrolase: IA03_08345.
R-S-Glutathione => R-S-Cysteinylglycine + L-Glutamate. R-S-Glutathione + H2O <=> R-S-Cysteinylglycine + L-Glutamate (R03916, EC 2.3.2.2). Catalysed by gamma-glutamyltranspeptidase / glutathione hydrolase: IA03_08345.
R-S-Cysteinylglycine => S-Substituted L-cysteine + Glycine. R-S-Cysteinylglycine + H2O <=> S-Substituted L-cysteine + Glycine (R04951, EC 3.4.11.2, 3.4.13.-). Catalysed by aminopeptidase N: IA03_04740; dipeptidase D: IA03_09430.
NADP+ => NADPH. Isocitrate + NADP+ <=> 2-Oxoglutarate + CO2 + NADPH + H+ (R00267, EC 1.1.1.42). Catalysed by isocitrate dehydrogenase: IA03_09130.

The pathway described above: Glutathione metabolism - Flavobacterium psychrophilum V3-5
KEGG pathway fpv00480
Class: Metabolism > Metabolism of other amino acids
